Transport, solvent extrusion in an organism or community that the file does not name
Subsystem of SRR9222274.asm1 (Gibbons-Lab/2021_microbiome_course_data), a genome-scale metabolic model of an organism or community that the file does not name. It holds 3 reactions and 3 genes.
The model file names no subsystems; reactions are grouped by the subsystem or pathway that their identifiers have in BiGG, VMH, KEGG or MetaCyc, so a group may be only a fragment of its pathway.

1. Formaldehyde extrusion pump (FALDep)
   Formaldehyde [cytosol] + H+ [periplasm] => Formaldehyde [extracellular space] + H+ [cytosol]
   Genes: k141_129_80

2. Indole transport out via proton antiport  cytosolexternal (INDOLEt5)
   H+ [periplasm] + Indole [cytosol] => H+ [cytosol] + Indole [extracellular space]
   Genes: k141_129_80 or k141_80_107

3. Phenylethanol extrusiont via ABC system (PEALtabc)
   ATP [cytosol] + H2O [cytosol] + Phenylethyl alcohol [cytosol] => ADP [cytosol] + H+ [cytosol] + Phenylethyl alcohol [extracellular space] + Phosphate [cytosol]
   Genes: k141_239_153